One subsystem of agita_genomic (mishakula-group/Dechloromonas_agitata_GSM), a genome-scale metabolic model of an organism or community that the file does not name: 7 reactions and 2 genes.

- NAD-c0 + Isocitrate-c0 → CO2-c0 + NADH-c0 + 2-Oxoglutarate-c0 in the cytosol. Isocitrate:NAD+ oxidoreductase (decarboxylating) (EC 1.1.1.87, 1.1.1.286), encoded by NZ_KI912532_1_104823_103774 or NZ_KI912532_1_2012452_2011376. KEGG R00709; MetaNetX MNXR100782. Closed in the default model.
- H+-c0 + CoA-c0 + Homocitrate ⇌ H2O-c0 + 2-Oxoglutarate-c0 + Acetyl-CoA-c0 in the cytosol. acetyl-CoA:2-oxoglutarate C-acetyltransferase (thioester-hydrolysing, carboxymethyl forming) (EC 2.3.3.14, 4.1.3.21), no gene assigned. MetaNetX MNXR106445.
- NAD-c0 + Homoisocitrate-c0 ⇌ H+-c0 + NADH-c0 + Oxaloglutarate-c0 in the cytosol. (1R,2S)-1-hydroxybutane-1,2,4-tricarboxylate:NAD+ oxidoreductase (decarboxylating) (EC 1.1.1.87, 1.1.1.286), encoded by NZ_KI912532_1_104823_103774 or NZ_KI912532_1_2012452_2011376. KEGG R04862; MetaNetX MNXR100637.
- H+-c0 + Oxaloglutarate-c0 → CO2-c0 + 2-Oxoadipate-c0 in the cytosol. (1R,2S)-1-hydroxybutane-1,2,4-tricarboxylate:NAD+ oxidoreductase (decarboxylating) (EC 1.1.1.87, 1.1.1.286), encoded by NZ_KI912532_1_104823_103774 or NZ_KI912532_1_2012452_2011376. KEGG R01936; MetaNetX MNXR102234.
- NAD-c0 + Homoisocitrate-c0 → CO2-c0 + NADH-c0 + 2-Oxoadipate-c0 in the cytosol. (1R,2S)-1-hydroxybutane-1,2,4-tricarboxylate:NAD+ oxidoreductase (decarboxylating) (EC 1.1.1.87, 1.1.1.286), encoded by NZ_KI912532_1_104823_103774 or NZ_KI912532_1_2012452_2011376. KEGG R01934; MetaNetX MNXR107239.
- NAD-c0 + D-threo-Isocitric acid → CO2-c0 + NADH-c0 + 2-Oxoglutarate-c0 in the cytosol. Isocitrate:NAD+ oxidoreductase (decarboxylating) (EC 1.1.1.87, 1.1.1.286), encoded by NZ_KI912532_1_104823_103774 or NZ_KI912532_1_2012452_2011376. Closed in the default model.
- NAD-c0 + D-erythro-Isocitric acid → CO2-c0 + NADH-c0 + 2-Oxoglutarate-c0 in the cytosol. Isocitrate:NAD+ oxidoreductase (decarboxylating) (EC 1.1.1.87, 1.1.1.286), encoded by NZ_KI912532_1_104823_103774 or NZ_KI912532_1_2012452_2011376. Closed in the default model.

Subsystem: L-lysine biosynthesis V